One subsystem of Recon3D_copy (cdanielmachado/fluxbound), a genome-scale metabolic model of Homo sapiens: 1 reaction.
The model file names no subsystems; reactions are grouped by the subsystem or pathway that their identifiers have in BiGG, VMH, KEGG or MetaCyc, so a group may be only a fragment of its pathway.

Boundary reactions, extracellular space, both ways: Chitobiose.

Subsystem: chitin derivatives degradation